Cardiolipin Biosynthesis CL(10:0/a-15:0/i-15:0/a-17:0) (SMP0179786, PW181478)

Organism: Homo sapiens
Category: Metabolic

Summary:
Cardiolipin (CL) is an important component of the inner mitochondrial membrane where it constitutes about 20% of the total lipid composition. It is essential for the optimal function of numerous enzymes that are involved in mitochondrial energy metabolism (Wikipedia). Cardiolipin biosynthesis occurs mainly in the mitochondria, but there also exists an alternative synthesis route for CDP-diacylglycerol that takes place in the endoplasmic reticulum. This second route may supplement this pathway. All membrane-localized enzymes are coloured dark green in the image. First, dihydroxyacetone phosphate (or glycerone phosphate) from glycolysis is used by the cytosolic enzyme glycerol-3-phosphate dehydrogenase [NAD(+)] to synthesize sn-glycerol 3-phosphate. Second, the mitochondrial outer membrane enzyme glycerol-3-phosphate acyltransferase esterifies an acyl-group to the sn-1 position of sn-glycerol 3-phosphate to form 1-acyl-sn-glycerol 3-phosphate (lysophosphatidic acid or LPA). Third, the enzyme 1-acyl-sn-glycerol-3-phosphate acyltransferase converts LPA into phosphatidic acid (PA or 1,2-diacyl-sn-glycerol 3-phosphate) by esterifying an acyl-group to the sn-2 position of the glycerol backbone. PA is then transferred to the inner mitochondrial membrane to continue cardiolipin synthesis. Fourth, magnesium-dependent phosphatidate cytidylyltransferase catalyzes the conversion of PA into CDP-diacylglycerol. Fifth, CDP-diacylglycerol--glycerol-3-phosphate 3-phosphatidyltransferase synthesizes phosphatidylglycerophosphate (PGP). Sixth, phosphatidylglycerophosphatase and protein-tyrosine phosphatase dephosphorylates PGP to form phosphatidylglycerol (PG). Last, cardiolipin synthase catalyzes the synthesis of cardiolipin by transferring a phosphatidyl group from a second CDP-diacylglycerol to PG. It requires a divalent metal cation cofactor.

Reactions among these elements:
1. Dihydroxyacetone phosphate + NADH => Glycerol 3-phosphate + NAD; catalyst: Glycerol-3-phosphate dehydrogenase [NAD(+)], cytoplasmic (GPD1)
2. Decanoyl-CoA + Glycerol 3-phosphate => Coenzyme A + LysoPA(10:0/0:0); catalyst: Glycerol-3-phosphate acyltransferase (GPAM), glycerol-3-phosphate acyltransferase
3. LysoPA(10:0/0:0) + Anteisopentadecanoyl-CoA => Coenzyme A + PA(10:0/a-15:0); catalyst: 1-Acyl-sn-glycerol-3-phosphate acyltransferase epsilon

Proteins:
Glycerol-3-phosphate dehydrogenase [NAD(+)], cytoplasmic (GPD1, P21695); 1-Acyl-sn-glycerol-3-phosphate acyltransferase epsilon (AGPAT5, Q9NUQ2); Phosphatidate cytidylyltransferase 2 (CDS2, O95674); CDP-diacylglycerol--glycerol-3-phosphate 3-phosphatidyltransferase, mitochondrial (PGS1, Q32NB8); Phosphatidylglycerophosphatase and protein-tyrosine phosphatase 1 (PTPMT1, Q8WUK0); Cardiolipin synthase (CRLS1, Q9UJA2); Glycerol-3-phosphate acyltransferase

Genes in the diagram:
GPAM

Metabolites:
Anteisopentadecanoyl-CoA; CDP-DG(i-15:0/a-17:0); Coenzyme A; Cytidine monophosphate; Cytidine triphosphate; Decanoyl-CoA; Dihydroxyacetone phosphate; Glycerol 3-phosphate; Hydrogen Ion; LysoPA(10:0/0:0); NAD; NADH; PA(10:0/a-15:0); PG(16:0/16:0); Phosphate; Pyrophosphate; Water

References:
PMID 16678169, PMID 21173190, PMID 22409430, PMID 16460752, PMID 24549054, PMID 7772607, PMID 14702039, PMID 17974005